# Triacylglycerol Degradation TG(18:1(11Z)/18:3(9Z,12Z,15Z)/16:0) (SMP0012972, PW013835)

Organism: Arabidopsis thaliana
Category: Metabolic

## Summary
In higher plants, the primary seed storage reserve is triacylglycerol rather than carbohydrates. Thus, triacylglycerol degradation is an important pathway from which plants obtain energy for growth. First, triacylglycerol lipase, an enzyme localized to the oil body (storage vacuole) membrane, catalyzes the conversion of a triglyceride into a 1,2-diglyceride. Second, the predicted enzyme diglyceride lipase (coloured orange in the image) is theorized to catalyze the conversion of a 1,2-diglyceride iinto a 2-acylglycerol. Third, a 2-acylglycerol is spontaneously converted into a 1-monoglyceride. Fourth, acylhydrolase catalyzes the conversion of a 1-monoglyceride into glycerol. Fifth, glycerol kinase catalyzes the conversion of glycerol into glycerol 3-phosphate. Sixth, glycerol-3-phosphate dehydrogenase (coloured dark green in the image), localized to the mitochondrial inner membrane, catalyzes the conversion of glycerol 3-phosphate into glycerone phosphate.

## Steps
1. Water + TG(18:1(11Z)/18:3(9Z,12Z,15Z)/16:0) => Palmitic acid + Hydrogen Ion + DG(18:1(11Z)/18:3(9Z,12Z,15Z)/0:0); catalysed by triacylglycerol lipase (SDP1); EC 3.1.1.3
2. Water + DG(18:1(11Z)/18:3(9Z,12Z,15Z)/0:0) => MG(0:0/18:3(9Z,12Z,15Z)/0:0) + Hydrogen Ion + cis-Vaccenic acid; catalysed by diglyceride lipase (?); EC 3.1.1.34/3.1.1.79
3. MG(0:0/18:3(9Z,12Z,15Z)/0:0) => MG(18:3(9Z,12Z,15Z)/0:0/0:0); spontaneous
4. Water + MG(18:3(9Z,12Z,15Z)/0:0/0:0) => Glycerol + Alpha-Linolenic acid + Hydrogen Ion; catalysed by acylhydrolase (DSEL); EC 3.1.1.23
5. Glycerol + Adenosine triphosphate <=> Adenosine diphosphate + Hydrogen Ion + Glycerol 3-phosphate; catalysed by glycerol kinase (NHO1); EC 2.7.1.30
6. Transport: Glycerol 3-phosphate [Cytosol] => Glycerol 3-phosphate [Mitochondrial Inner Membrane]; transporter: glycerol 3-phosphate transporter (?)
7. Glycerol 3-phosphate + an electron-transfer quinone => Glycerone phosphate + electron-transfer quinol; catalysed by glycerol-3-phosphate dehydrogenase (SDP6); EC 1.1.5.3

## Linked pathways
diacylglycerol and triacylglycerol biosynthesis via TG(18:1(11Z)/18:3(9Z,12Z,15Z)/16:0)

## Proteins
glycerol kinase (NHO1, Q9M8L4); acylhydrolase (DSEL, O49523); glycerol 3-phosphate transporter (?, Z0Z000); glycerol-3-phosphate dehydrogenase (SDP6, Q9SS48); diglyceride lipase (?, Z0Z000); triacylglycerol lipase (SDP1, Q9LZA6)

## Metabolites
Adenosine diphosphate; Adenosine triphosphate; Alpha-Linolenic acid; DG(18:1(11Z)/18:3(9Z,12Z,15Z)/0:0); Glycerol; Glycerol 3-phosphate; Glycerone phosphate; Hydrogen Ion; MG(0:0/18:3(9Z,12Z,15Z)/0:0); MG(18:3(9Z,12Z,15Z)/0:0/0:0); Palmitic acid; TG(18:1(11Z)/18:3(9Z,12Z,15Z)/16:0); Water; an electron-transfer quinone; cis-Vaccenic acid; electron-transfer quinol

## References
PMID 22303259, PMID 21477884, PMID 14756771, PMID 12586344